Pathway: Protein export - Dehalococcoides mccartyi VS
KEGG pathway dev03060
Organism: Dehalococcoides mccartyi VS (Prokaryotes > Bacteria > Chloroflexota > Dehalococcoides)
Genes are placed on KEGG's reference pathway by orthology. The organism may not use every step.
Class: Genetic Information Processing > Folding, sorting and degradation

The protein export is the active transport of proteins from the cytoplasm to the exterior of the cell, or to the periplasmic compartment in Gram-negative bacteria. The sec dependent pathway is the general protein export system that transports newly synthesized proteins into or across the cell membrane. The translocation channel is formed from a conserved trimeric membrane protein complex, called the Sec61/SecY complex. The twin-arginine translocation (Tat) pathway is another protein transport system that transports folded proteins in bacteria, archaea, and chloroplasts. Many Tat systems comprise three functionally different membrane proteins, TatA, TatB, and TatC, but TatA and TatE seem to have overlapping functions, with TatA having by far the more important role.

Genes
secY (DhcVS_436): preprotein translocase subunit SecY [K03076]
secE (DhcVS_867): preprotein translocase SecE subunit [K03073]
secG (DhcVS_1439): preprotein translocase SecG subunit [K03075]
secD (DhcVS_275): protein-export membrane protein, preprotein translocase SecD subunit [K03072]
secF (DhcVS_274): protein-export membrane protein, preprotein translocase SecF subunit [K03074]
yajC (DhcVS_1165): preprotein translocase subunit [K03210]
secA (DhcVS_376): preprotein translocase [K03070; EC 7.4.2.8]
tatB (DhcVS_1482): sec-independent protein translocase TatB [K03116]
tatA1 (DhcVS_1483): sec-independent protein translocase TatA/TatE [K03116]
tatA2 (DhcVS_1484): sec-independent protein translocase TatA/TatE [K03116]
tatC (DhcVS_1481): sec-independent protein translocase TatC [K03118]
DhcVS_975: signal peptidase I [K03100; EC 3.4.21.89]
lspA (DhcVS_1155): lipoprotein signal peptidase II [K03101; EC 3.4.23.36]
